One subsystem of AGORA2 Escherichia coli DEC14D, a genome-scale metabolic model of Escherichia coli DEC14D, version 2.01: 23 reactions and 21 genes.

1. Carbamoyl-Phosphate Synthase (Glutamine-Hydrolysing), EC 6.3.5.5
   2 ATP + L-glutamine + H2O + Bicarbonate → 2 ADP + Carbamoyl phosphate + L-glutamate + 2 H+ + phosphate  (cytosol)
   Genes: 868204.3.5125_4.peg or 868204.3.5126_1.peg

2. aspartate carbamoyltransferase, EC 2.1.3.2
   L-aspartate + Carbamoyl phosphate → N-Carbamoyl-L-aspartate + H+ + phosphate  (cytosol)
   Genes: 868204.3.4935_5.peg

3. Dihydroorotase, EC 3.5.2.3
   (S)-dihydroorotate + H2O ⇌ N-Carbamoyl-L-aspartate + H+  (cytosol)
   Genes: 868204.3.1343_6.peg

4. CTP Synthase (Glutamine), EC 6.3.4.2
   ATP + L-glutamine + H2O + UTP → ADP + CTP + L-glutamate + 2 H+ + phosphate  (cytosol)
   Genes: 868204.3.3246_19.peg

5. dihydoorotic acid dehydrogenase (quinone8), EC 1.3.5.2
   (S)-dihydroorotate + Ubiquinone-8 → Orotate + Ubiquinol-8  (cytosol)
   Genes: 868204.3.1221_12.peg

6. Orotidine-5-phosphate pyrophosphate phosphoribosyltransferase, EC 2.4.2.10
   Orotate + 5-Phospho-alpha-D-ribose 1-diphosphate → Orotidine 5-phosphate + Diphosphate  (cytosol)
   Genes: 868204.3.4198_13.peg

7. Orotidine-5-Phosphate Decarboxylase, EC 4.1.1.23
   H+ + Orotidine 5-phosphate → CO2 + UMP  (cytosol)
   Genes: 868204.3.1552_14.peg

8. dihydroorotic acid (menaquinone-8), EC 1.3.5.2
   (S)-dihydroorotate + Menaquinone 8 → Menaquinol 8 + Orotate  (cytosol)
   Genes: 868204.3.1221_12.peg

9. Uridine Kinase (ATP:Uridine), EC 2.7.1.213, 2.7.1.48
   ATP + Uridine → ADP + H+ + UMP  (cytosol)
   Genes: BE27_RS12850 or WP_001295424.1 or (WP_000808376.1 or BE27_RS08915)

10. cytidine kinase (dCTP:Cytidine), EC 2.7.1.48
   Cytidine + dCTP → CMP + dCDP + H+  (cytosol)
   Genes: BE27_RS12850 or (BE27_RS08915 or WP_000808376.1)

11. cytidine kinase (dUTP:Cytidine), EC 2.7.1.48
   Cytidine + dUTP → CMP + dUDP + H+  (cytosol)
   Genes: BE27_RS12850 or (BE27_RS08915 or WP_000808376.1)

12. cytidine kinase (dATP:Cytidine), EC 2.7.1.48
   Cytidine + dATP → CMP + dADP + H+  (cytosol)
   Genes: BE27_RS12850 or (WP_000808376.1 or BE27_RS08915)

13. cytidine kinase (dGTP:Cytidine), EC 2.7.1.48
   Cytidine + dGTP → CMP + dGDP + H+  (cytosol)
   Genes: BE27_RS12850 or (BE27_RS08915 or WP_000808376.1)

14. cytidine kinase (dTTP:Cytidine), EC 2.7.1.48
   Cytidine + dTTP → CMP + dTDP + H+  (cytosol)
   Genes: BE27_RS12850 or (WP_000808376.1 or BE27_RS08915)

15. uridine kinase (GTP:Uridine), EC 2.7.1.48
   GTP + Uridine → GDP + H+ + UMP  (cytosol)
   Genes: BE27_RS12850 or WP_001295424.1 or (WP_000808376.1 or BE27_RS08915)

16. uridine kinase (ITP:Uridine), EC 2.7.1.48
   ITP(3-) + Uridine → H+ + IDP(3-) + UMP  (cytosol)
   Genes: BE27_RS12850 or WP_001295424.1 or (WP_000808376.1 or BE27_RS08915)

17. uridine kinase (UTP:Uridine), EC 2.7.1.48
   Uridine + UTP → H+ + UDP + UMP  (cytosol)
   Genes: BE27_RS12850 or (BE27_RS08915 or WP_000808376.1)

18. uridine kinase (dCTP:Uridine), EC 2.7.1.48
   dCTP + Uridine → dCDP + H+ + UMP  (cytosol)
   Genes: BE27_RS12850 or (BE27_RS08915 or WP_000808376.1)

19. uridine kinase (dUTP:Uridine), EC 2.7.1.48
   dUTP + Uridine → dUDP + H+ + UMP  (cytosol)
   Genes: BE27_RS12850 or (BE27_RS08915 or WP_000808376.1)

20. uridine kinase (dATP:Uridine), EC 2.7.1.48
   dATP + Uridine → dADP + H+ + UMP  (cytosol)
   Genes: BE27_RS12850 or (BE27_RS08915 or WP_000808376.1)

21. uridine kinase (dGTP:Uridine), EC 2.7.1.48
   dGTP + Uridine → dGDP + H+ + UMP  (cytosol)
   Genes: BE27_RS12850 or (BE27_RS08915 or WP_000808376.1)

22. uridine kinase (dTTP:Uridine), EC 2.7.1.48
   dTTP + Uridine → dTDP + H+ + UMP  (cytosol)
   Genes: BE27_RS12850 or (WP_000808376.1 or BE27_RS08915)

23. yUMP synthetase, EC 4.2.1.70
   alpha-D-Ribose 5-phosphate + uracil ⇌ H2O + Pseudouridine 5-phosphate  (cytosol)
   Genes: (BE27_RS06950 and BE27_RS11370) or (BE27_RS09860 and (BE27_RS17585 or WP_000846343.1) and BE27_RS12090 and BE27_RS00140 and BE27_RS16840 and BE27_RS17345)

Subsystem: Pyrimidine synthesis